M_tuberculosis_iNJ661m (ankueken/network_reduction_by_balanced_complexes): Ubiquinone Metabolism
Organism: Mycobacterium tuberculosis H37Rv
5 reactions.
The model file names no subsystems; reactions are grouped by the subsystem or pathway that their identifiers have in BiGG, VMH, KEGG or MetaCyc, so a group may be only a fragment of its pathway.

1. phthiocol reductase NAD
   Nicotinamide-adenine-dinucleotide + phthiocol-reduced → H + Nicotinamide-adenine-dinucleotide-reduced + phthiocol-oxidized  (cytoplasm)

2. phthiocol reductase NAD
   H + Nicotinamide-adenine-dinucleotide-reduced + phthiocol-oxidized → Nicotinamide-adenine-dinucleotide + phthiocol-reduced  (cytoplasm)

3. phthiocol reductase NAD
   Nicotinamide-adenine-dinucleotide-phosphate + phthiocol-reduced → H + Nicotinamide-adenine-dinucleotide-phosphate-reduced + phthiocol-oxidized  (cytoplasm)

4. phthiocol reductase NAD
   H + Nicotinamide-adenine-dinucleotide-phosphate-reduced + phthiocol-oxidized → Nicotinamide-adenine-dinucleotide-phosphate + phthiocol-reduced  (cytoplasm)

5. phthiocol oxygenase
   2 O2 + phthiocol-reduced → 2 H + 2 Superoxide-anion + phthiocol-oxidized  (cytoplasm)